De Novo Triacylglycerol Biosynthesis TG(14:0/18:3(9Z,12Z,15Z)/18:3(9Z,12Z,15Z)) (SMP0085560, PW086579)

Organism: Caenorhabditis elegans
Category: Metabolic

Summary:
A triglyceride (TG, triacylglycerol, TAG, or triacylglyceride) is an ester derived from glycerol and three fatty acids. Triglycerides are the main constituents of body fat in humans and other animals, as well as vegetable fat (Wikipedia). De novo biosynthesis of triglycerides is also known as the phosphatidic acid pathway. All membrane-localized enzymes are coloured dark green in the image. First, dihydroxyacetone phosphate (or glycerone phosphate) from glycolysis is used by the cytoplasmic enzyme glycerol-3-phosphate dehydrogenase [NAD(+)] to synthesize sn-glycerol 3-phosphate. Second, the mitochondrial outer membrane enzyme glycerol-3-phosphate acyltransferase esterifies an acyl-group to the sn-1 position of sn-glycerol 3-phosphate to form 1-acyl-sn-glycerol 3-phosphate (lysophosphatidic acid or LPA). The next three steps are localized to the endoplasmic reticulum membrane. The enzyme 1-acyl-sn-glycerol-3-phosphate acyltransferase converts LPA into phosphatidic acid (1,2-diacyl-sn-glycerol 3-phosphate) by esterifying an acyl-group to the sn-2 position of the glycerol backbone. Next, phosphatidate phosphatase catalyzes the conversion of phosphatidic acid into diacylglycerol. Last, the enzyme diacylglycerol O-acyltransferase synthesizes triacylglycerol from diacylglycerol and a fatty acyl-CoA.

Proteins:
Probable glycerol-3-phosphate dehydrogenase 2 (gpdh-2, P34517); O-acyltransferase (mboa-2, Q9NCE1); LiPIN (Mammalian lipodystrophy associated) homolog (lpin-1, Q9XXT5); Putative 1-acyl-sn-glycerol-3-phosphate acyltransferase acl-1 (acl-1, Q93841); Probable glycerol-3-phosphate acyltransferase, mitochondrial (acl-6, Q22949)

Metabolites:
Coenzyme A; DG(14:0/18:3(9Z,12Z,15Z)/0:0); Dihydroxyacetone phosphate; Glycerol 3-phosphate; Hydrogen Ion; LPA(14:0/0:0); NAD; NADH; PA(14:0/18:3(9Z,12Z,15Z)); Phosphate; TG(14:0/18:3(9Z,12Z,15Z)/18:3(9Z,12Z,15Z)); Tetradecanoyl-CoA; Water; alpha-Linolenoyl-CoA

Reactions and transport:
1. NADH + Dihydroxyacetone phosphate + Hydrogen Ion => NAD + Glycerol 3-phosphate; enzyme: Glycerol-3-phosphate dehydrogenase [NAD(+)], cytoplasmic (gpdh-2)
2. Tetradecanoyl-CoA + Glycerol 3-phosphate => Coenzyme A + LPA(14:0/0:0); enzyme: Probable glycerol-3-phosphate acyltransferase, mitochondrial (acl-6)
3. Transport: LPA(14:0/0:0) [Mitochondrial Outer Membrane] => LPA(14:0/0:0) [Endoplasmic Reticulum Membrane]
4. alpha-Linolenoyl-CoA + LPA(14:0/0:0) => Coenzyme A + PA(14:0/18:3(9Z,12Z,15Z)); enzyme: Putative 1-acyl-sn-glycerol-3-phosphate acyltransferase acl-1 (acl-1)
5. Water + PA(14:0/18:3(9Z,12Z,15Z)) => DG(14:0/18:3(9Z,12Z,15Z)/0:0) + Phosphate; enzyme: LiPIN (Mammalian lipodystrophy associated) homolog (lpin-1)
6. DG(14:0/18:3(9Z,12Z,15Z)/0:0) + alpha-Linolenoyl-CoA => Coenzyme A + TG(14:0/18:3(9Z,12Z,15Z)/18:3(9Z,12Z,15Z)); enzyme: O-acyltransferase (mboa-2)

Linked pathways:
Glycolysis via Dihydroxyacetone phosphate